A KEGG organism pathway
Organism: Haemophilus influenzae 723 (Prokaryotes > Bacteria > other Gammaproteobacteria > Haemophilus)
Derived from the reference map by orthology, which does not show that the pathway is active here.

## Reaction sequence 1 (genes listed for only part of it)
1. Pyruvate => (R)-2-Methylmalate. Reaction R07399. No gene is listed for this step.
2. (R)-2-Methylmalate <=> 2-Methylmaleate. (R)-2-Methylmalate <=> 2-Methylmaleate + H2O (R03896, EC 4.2.1.35). Catalysed by 3-isopropylmalate/(R)-2-methylmalate dehydratase large subunit: leuC (NTHI723_00626); 3-isopropylmalate/(R)-2-methylmalate dehydratase small subunit: leuD1 (NTHI723_00625).
3. 2-Methylmaleate <=> D-erythro-3-Methylmalate. 2-Methylmaleate + H2O <=> D-erythro-3-Methylmalate (R03898, EC 4.2.1.35). Catalysed by 3-isopropylmalate/(R)-2-methylmalate dehydratase large subunit: leuC; 3-isopropylmalate/(R)-2-methylmalate dehydratase small subunit: leuD1.
4. D-erythro-3-Methylmalate <=> 2-Oxobutanoate. 2-Oxobutanoate + CO2 + NADH + H+ <=> D-erythro-3-Methylmalate + NAD+ (R00994, EC 1.1.1.85). Catalysed by 3-isopropylmalate dehydrogenase: leuB (NTHI723_00627).

## Further reactions
  Pyruvate => (S)-2-Acetolactate. (S)-2-Acetolactate + CO2 <=> 2 Pyruvate (R00226, EC 2.2.1.6). Catalysed by acetolactate synthase I/II/III large subunit: ilvI (NTHI723_01802); acetolactate synthase I/III small subunit: ilvH (NTHI723_01803).
  Itaconate <=> Itaconyl-CoA. ATP + Itaconate + CoA <=> ADP + Orthophosphate + Itaconyl-CoA (R02404, EC 6.2.1.5). Catalysed by succinyl-CoA synthetase alpha subunit: sucD (NTHI723_00450); succinyl-CoA synthetase beta subunit: sucC (NTHI723_00451).

The pathway described above: C5-Branched dibasic acid metabolism - Haemophilus influenzae 723
KEGG pathway hix00660
Class: Metabolism > Carbohydrate metabolism
